Reactions with no subsystem in an organism or community that the file does not name (part 2 of 5)
Subsystem of model_updatedBiggDatabase (BioSystemsUM/bit-analysis), a genome-scale metabolic model of an organism or community that the file does not name. It holds 767 reactions and 328 genes.

161. 2mecdp c+h c→h2mb4p c+h2o c
   h c H+ + 2mecdp c 2-C-methyl-D-erythritol 2,4-cyclodiphosphate → h2mb4p c 1-hydroxy-2-methyl-2-(E)-butenyl 4-diphosphate + h2o c H2O H2O  (cytosol)
   Genes: WP_004090328

162. h c+h2mb4p c+nadh c→h2o c+ipdp c+nad c, EC 1.17.1.2
   h c H+ + nadh c Nicotinamide adenine dinucleotide - reduced + h2mb4p c 1-hydroxy-2-methyl-2-(E)-butenyl 4-diphosphate → nad c Nicotinamide adenine dinucleotide + ipdp c Isopentenyl diphosphate + h2o c H2O H2O  (cytosol)
   Genes: WP_004088396

163. grdp c+ipdp c→frdp c+ppi c, EC 2.5.1.10
   grdp c Geranyl diphosphate + ipdp c Isopentenyl diphosphate → ppi c Diphosphate + frdp c Farnesyl diphosphate  (cytosol)
   Genes: WP_011098141

164. frdp c+ipdp c→ppi c+ggdp c, EC 2.5.1.29
   frdp c Farnesyl diphosphate + ipdp c Isopentenyl diphosphate → ggdp c Geranylgeranyl diphosphate C20H33O7P2 + ppi c Diphosphate  (cytosol)
   Genes: WP_011098141

165. ipdp c+ggdp c→ppi c+pendp c, EC 2.5.1.81
   ggdp c Geranylgeranyl diphosphate C20H33O7P2 + ipdp c Isopentenyl diphosphate → ppi c Diphosphate + pendp c All trans Pentaprenyl diphosphate C25H41O7P2  (cytosol)

166. frdp c+h2o c+pheme c→hemeO c+ppi c
   pheme c Protoheme C34H30FeN4O4 + frdp c Farnesyl diphosphate + h2o c H2O H2O → hemeO c Heme O C49H56FeN4O5 + ppi c Diphosphate  (cytosol)
   Genes: WP_004090646

167. frdp c+8.0ipdp c→8.0ppi c+udcpdp c, EC 2.5.1.31
   frdp c Farnesyl diphosphate + 8 ipdp c Isopentenyl diphosphate → 8 ppi c Diphosphate + udcpdp c Undecaprenyl diphosphate  (cytosol)
   Genes: WP_011097592

168. h2o c+udcpdp c→h c+pi c+udcpp c
   udcpdp c Undecaprenyl diphosphate + h2o c H2O H2O → pi c Phosphate + h c H+ + udcpp c Undecaprenyl phosphate  (cytosol)
   Genes: WP_004572826

169. h c+nadph c+ogmeACP c→hgmeACP c+nadp c
   h c H+ + nadph c Nicotinamide adenine dinucleotide phosphate - reduced + ogmeACP c 3-Oxo-glutaryl-[acyl-carrier protein] methyl ester → nadp c Nicotinamide adenine dinucleotide phosphate + hgmeACP c 3-Hydroxyglutaryl-[acyl-carrier protein] methyl ester  (cytosol)
   Genes: WP_012382419 or WP_004083473 or WP_004089628 or WP_004089106 or WP_004085289

170. hgmeACP c→egmeACP c+h2o c, EC 4.2.1.59
   hgmeACP c 3-Hydroxyglutaryl-[acyl-carrier protein] methyl ester → egmeACP c Enoylglutaryl-[acyl-carrier protein] methyl ester + h2o c H2O H2O  (cytosol)
   Genes: WP_004089335

171. egmeACP c+h c+nadph c→gmeACP c+nadp c, EC 1.3.1.10
   h c H+ + nadph c Nicotinamide adenine dinucleotide phosphate - reduced + egmeACP c Enoylglutaryl-[acyl-carrier protein] methyl ester → nadp c Nicotinamide adenine dinucleotide phosphate + gmeACP c Glutaryl-[acyl-carrier protein] methyl ester  (cytosol)
   Genes: WP_004089628 or WP_004089106

172. gmeACP c+h c+malACP c→ACP c+co2 c+opmeACP c
   h c H+ + malACP c Malonyl-[acyl-carrier protein] + gmeACP c Glutaryl-[acyl-carrier protein] methyl ester → co2 c CO2 CO2 + ACP c Acyl carrier protein + opmeACP c 3-Oxo-pimeloyl-[acyl-carrier protein] methyl ester  (cytosol)
   Genes: WP_004087295 or WP_011098136

173. h c+nadph c+opmeACP c→hpmeACP c+nadp c
   h c H+ + nadph c Nicotinamide adenine dinucleotide phosphate - reduced + opmeACP c 3-Oxo-pimeloyl-[acyl-carrier protein] methyl ester → nadp c Nicotinamide adenine dinucleotide phosphate + hpmeACP c 3-Hydroxypimeloyl-[acyl-carrier protein] methyl ester  (cytosol)
   Genes: WP_012382419 or WP_004083473 or WP_004089628 or WP_004089106 or WP_004085289

174. hpmeACP c→epmeACP c+h2o c, EC 4.2.1.59
   hpmeACP c 3-Hydroxypimeloyl-[acyl-carrier protein] methyl ester → h2o c H2O H2O + epmeACP c Enoylpimeloyl-[acyl-carrier protein] methyl ester  (cytosol)
   Genes: WP_004089335

175. epmeACP c+h c+nadph c→nadp c+pmeACP c, EC 1.3.1.10
   h c H+ + nadph c Nicotinamide adenine dinucleotide phosphate - reduced + epmeACP c Enoylpimeloyl-[acyl-carrier protein] methyl ester → pmeACP c Pimeloyl-[acyl-carrier protein] methyl ester + nadp c Nicotinamide adenine dinucleotide phosphate  (cytosol)
   Genes: WP_004089628 or WP_004089106

176. 1pyr5c c+2.0h2o c+nadp c→glu L c+h c+nadh c
   nadp c Nicotinamide adenine dinucleotide phosphate + 1pyr5c c 1-Pyrroline-5-carboxylate + 2 h2o c H2O H2O → h c H+ + nadh c Nicotinamide adenine dinucleotide - reduced + glu L c L-Glutamate  (cytosol)

177. akg c+val L c⇌3mob c+glu L c, EC 2.6.1.6, 2.6.1.42
   akg c 2-Oxoglutarate + val L c L-Valine ⇌ 3mob c 3-Methyl-2-oxobutanoate + glu L c L-Glutamate  (cytosol)
   Genes: WP_011097801

178. 3mob c+accoa c+h2o c→3c3hmp c+coa c+h c, EC 2.3.3.13
   accoa c Acetyl-CoA + 3mob c 3-Methyl-2-oxobutanoate + h2o c H2O H2O → 3c3hmp c 3-Carboxy-3-hydroxy-4-methylpentanoate + h c H+ + coa c Coenzyme A  (cytosol)
   Genes: WP_011097913

179. 2ippm c+h2o c⇌3c3hmp c, EC 4.2.1.33
   2ippm c 2-Isopropylmaleate + h2o c H2O H2O ⇌ 3c3hmp c 3-Carboxy-3-hydroxy-4-methylpentanoate  (cytosol)

180. 3c3hmp c⇌3c2hmp c+h2o c
   3c3hmp c 3-Carboxy-3-hydroxy-4-methylpentanoate ⇌ 3c2hmp c 3-Carboxy-2-hydroxy-4-methylpentanoate + h2o c H2O H2O  (cytosol)

181. 3c2hmp c+nad c→3c4mop c+h c+nadh c, EC 1.1.1.85
   3c2hmp c 3-Carboxy-2-hydroxy-4-methylpentanoate + nad c Nicotinamide adenine dinucleotide → h c H+ + nadh c Nicotinamide adenine dinucleotide - reduced + 3c4mop c 3-Carboxy-4-methyl-2-oxopentanoate  (cytosol)
   Genes: WP_004087529 or WP_011098088

182. 3c4mop c+h c→4mop c+co2 c, EC 1.1.1.85
   h c H+ + 3c4mop c 3-Carboxy-4-methyl-2-oxopentanoate → co2 c CO2 CO2 + 4mop c 4-Methyl-2-oxopentanoate  (cytosol)

183. akg c+leu L c⇌4mop c+glu L c, EC 2.6.1.6, 2.6.1.42, 2.6.1.67
   akg c 2-Oxoglutarate + leu L c L-Leucine ⇌ glu L c L-Glutamate + 4mop c 4-Methyl-2-oxopentanoate  (cytosol)
   Genes: WP_011097801

184. glu L c+h c+apn3 c→ggapn3 c
   h c H+ + apn3 c 3-Aminopropiononitrile + glu L c L-Glutamate → ggapn3 c Gamma-Glutamyl-beta-aminopropiononitrile  (cytosol)
   Genes: WP_004087907

185. atp c+dhpt c+glu L c→adp c+dhf c+h c+pi c, EC 6.3.2.17, 6.3.2.12
   dhpt c Dihydropteroate + glu L c L-Glutamate + atp c ATP C10H12N5O13P3 → pi c Phosphate + adp c ADP C10H12N5O10P2 + h c H+ + dhf c 7,8-Dihydrofolate  (cytosol)
   Genes: WP_004572854

186. dhf c+h c+nadh c→nad c+thf c, EC 1.5.1.3
   h c H+ + nadh c Nicotinamide adenine dinucleotide - reduced + dhf c 7,8-Dihydrofolate → nad c Nicotinamide adenine dinucleotide + thf c 5,6,7,8-Tetrahydrofolate  (cytosol)
   Genes: WP_004091064

187. h2o c+2.0nad c+uacmam c→3.0h c+2.0nadh c+uacmamu c, EC 1.1.1.336
   uacmam c UDP-N-acetyl-D-mannosamine + 2 nad c Nicotinamide adenine dinucleotide + h2o c H2O H2O → 3 h c H+ + 2 nadh c Nicotinamide adenine dinucleotide - reduced + uacmamu c UDP-N-acetyl-D-mannosaminouronate  (cytosol)
   Genes: WP_004090155 or WP_004087335

188. h c+malACP c+ocACP c→3odecACP c+ACP c+co2 c, EC 2.3.1.86
   ocACP c Octanoyl-ACP (n-C8:0ACP) + h c H+ + malACP c Malonyl-[acyl-carrier protein] → co2 c CO2 CO2 + ACP c Acyl carrier protein + 3odecACP c 3-Oxodecanoyl-[acyl-carrier protein]  (cytosol)
   Genes: WP_004087295 or WP_011098136

189. 3odecACP c+h c+nadph c⇌3hdecACP c+nadp c, EC 1.1.1.100, 2.3.1.86, 2.3.1.85
   h c H+ + nadph c Nicotinamide adenine dinucleotide phosphate - reduced + 3odecACP c 3-Oxodecanoyl-[acyl-carrier protein] ⇌ nadp c Nicotinamide adenine dinucleotide phosphate + 3hdecACP c (R)-3-Hydroxydecanoyl-[acyl-carrier protein]  (cytosol)
   Genes: WP_012382419 or WP_004083473 or WP_004089628 or WP_004089106 or WP_004085289

190. 3hdecACP c→h2o c+tdec2eACP c, EC 2.3.1.86, 2.3.1.85, 4.2.1.59, 4.2.1.58, 4.2.1.60, 4.2.1.61
   3hdecACP c (R)-3-Hydroxydecanoyl-[acyl-carrier protein] → tdec2eACP c Trans-Dec-2-enoyl-[acyl-carrier protein] + h2o c H2O H2O  (cytosol)
   Genes: WP_004089335

191. h c+nadph c+tdec2eACP c→dcaACP c+nadp c, EC 2.3.1.86
   tdec2eACP c Trans-Dec-2-enoyl-[acyl-carrier protein] + h c H+ + nadph c Nicotinamide adenine dinucleotide phosphate - reduced → nadp c Nicotinamide adenine dinucleotide phosphate + dcaACP c Decanoyl-ACP (n-C10:0ACP)  (cytosol)
   Genes: WP_004089628 or WP_004089106

192. dcaACP c+h c+malACP c→3oddecACP c+ACP c+co2 c, EC 2.3.1.86
   h c H+ + malACP c Malonyl-[acyl-carrier protein] + dcaACP c Decanoyl-ACP (n-C10:0ACP) → co2 c CO2 CO2 + ACP c Acyl carrier protein + 3oddecACP c 3-Oxododecanoyl-[acyl-carrier protein]  (cytosol)
   Genes: WP_004087295 or WP_011098136

193. 2.0h c+nadph c+1p3h5c c⇌nadp c+4hpro LT c, EC 1.5.1.2, 1.5.1.12
   2 h c H+ + nadph c Nicotinamide adenine dinucleotide phosphate - reduced + 1p3h5c c L 1 Pyrroline 3 hydroxy 5 carboxylate C5H6NO3 ⇌ 4hpro LT c Trans 4 Hydroxy L proline C5H9NO3 + nadp c Nicotinamide adenine dinucleotide phosphate  (cytosol)
   Genes: WP_004087478

194. nadp c+sbt6p c→h c+nadph c+srb1p c
   nadp c Nicotinamide adenine dinucleotide phosphate + sbt6p c D-Sorbitol 6-phosphate → h c H+ + nadph c Nicotinamide adenine dinucleotide phosphate - reduced + srb1p_c_Sorbose 1-phosphate  (cytosol)
   Genes: WP_004089914 or WP_004090054 or WP_012382419 or WP_004083473 or WP_004089628 or WP_004089106 or WP_004085289 or WP_004090975

195. actACP c+23.0h c+7.0malACP c+16.0nadph c→7.0ACP c+7.0co2 c+8.0h2o c+16.0nadp c+ocdcaACP c
   actACP c Acetoacetyl-ACP + 23 h c H+ + 16 nadph c Nicotinamide adenine dinucleotide phosphate - reduced + 7 malACP c Malonyl-[acyl-carrier protein] → 7 co2 c CO2 CO2 + 7 ACP c Acyl carrier protein + 16 nadp c Nicotinamide adenine dinucleotide phosphate + ocdcaACP c Octadecanoyl-ACP (n-C18:0ACP) + 8 h2o c H2O H2O  (cytosol)

196. acg5sa c+nadp c+pi c⇌acg5p c+h c+nadph c, EC 1.2.1.38
   pi c Phosphate + nadp c Nicotinamide adenine dinucleotide phosphate + acg5sa c N-Acetyl-L-glutamate 5-semialdehyde ⇌ acg5p c N-Acetyl-L-glutamyl 5-phosphate + h c H+ + nadph c Nicotinamide adenine dinucleotide phosphate - reduced  (cytosol)
   Genes: WP_011097577

197. h c+pyr c→acald c+co2 c, EC 4.1.1.1
   h c H+ + pyr c Pyruvate → acald c Acetaldehyde + co2 c CO2 CO2  (cytosol)

198. h c+nadph c+uaccg c→nadp c+uamr c, EC 1.3.1.98
   h c H+ + nadph c Nicotinamide adenine dinucleotide phosphate - reduced + uaccg c UDP-N-acetyl-3-O-(1-carboxyvinyl)-D-glucosamine → uamr c UDP-N-acetylmuramate + nadp c Nicotinamide adenine dinucleotide phosphate  (cytosol)
   Genes: WP_004084645

199. nadph c+o2 c+hgentis c⇌co2 c+nadp c+genald c
   nadph c Nicotinamide adenine dinucleotide phosphate - reduced + hgentis c Homogentisate C8H7O4 + o2 c O2 O2 ⇌ co2 c CO2 CO2 + nadp c Nicotinamide adenine dinucleotide phosphate + genald c Genald  (cytosol)

200. 3.0h2o c+3.0nadp c+slnt c→4.0h c+3.0nadph c+sel c
   3 nadp c Nicotinamide adenine dinucleotide phosphate + 3 h2o c H2O H2O + slnt c Selenite → 4 h c H+ + 3 nadph c Nicotinamide adenine dinucleotide phosphate - reduced + sel c Selenate  (cytosol)
   Genes: WP_004089014

201. 2cpr5p c+h c→3ig3p c+co2 c+h2o c, EC 4.1.1.48
   2cpr5p c 1-(2-Carboxyphenylamino)-1-deoxy-D-ribulose 5-phosphate + h c H+ → co2 c CO2 CO2 + 3ig3p c C'-(3-Indolyl)-glycerol 3-phosphate + h2o c H2O H2O  (cytosol)
   Genes: WP_004572975

202. 3ig3p c→g3p c+indole c, EC 4.1.2.8, 4.2.1.20
   3ig3p c C'-(3-Indolyl)-glycerol 3-phosphate → g3p c Glyceraldehyde 3-phosphate + indole c Indole  (cytosol)
   Genes: WP_004083823

203. r5p c+xu5p D c⇌g3p c+s7p c, EC 2.2.1.1
   r5p c Alpha-D-Ribose 5-phosphate + xu5p D c D-Xylulose 5-phosphate ⇌ g3p c Glyceraldehyde 3-phosphate + s7p c Sedoheptulose 7-phosphate  (cytosol)
   Genes: WP_004572864

204. g3p c+h c+pyr c→co2 c+dxyl5p c, EC 2.2.1.7
   h c H+ + g3p c Glyceraldehyde 3-phosphate + pyr c Pyruvate → co2 c CO2 CO2 + dxyl5p c 1-deoxy-D-xylulose 5-phosphate  (cytosol)
   Genes: WP_004088288

205. dxyl5p c+h c+nadph c→2me4p c+nadp c, EC 1.1.1.267
   h c H+ + nadph c Nicotinamide adenine dinucleotide phosphate - reduced + dxyl5p c 1-deoxy-D-xylulose 5-phosphate → 2me4p c 2-C-methyl-D-erythritol 4-phosphate + nadp c Nicotinamide adenine dinucleotide phosphate  (cytosol)
   Genes: WP_027700422

206. 3ooctACP c+h c+nadph c⇌3hoctACP c+nadp c, EC 1.1.1.100, 2.3.1.86, 2.3.1.85
   h c H+ + nadph c Nicotinamide adenine dinucleotide phosphate - reduced + 3ooctACP c 3-Oxooctanoyl-[acyl-carrier protein] ⇌ 3hoctACP c (R)-3-Hydroxyoctanoyl-[acyl-carrier protein] + nadp c Nicotinamide adenine dinucleotide phosphate  (cytosol)
   Genes: WP_012382419 or WP_004083473 or WP_004089628 or WP_004089106 or WP_004085289

207. 3hoctACP c→h2o c+toct2eACP c, EC 2.3.1.86, 2.3.1.85, 4.2.1.59, 4.2.1.58, 4.2.1.61
   3hoctACP c (R)-3-Hydroxyoctanoyl-[acyl-carrier protein] → toct2eACP c Trans-Oct-2-enoyl-[acyl-carrier protein] + h2o c H2O H2O  (cytosol)
   Genes: WP_004089335

208. h c+nadph c+toct2eACP c→nadp c+ocACP c, EC 2.3.1.86
   h c H+ + nadph c Nicotinamide adenine dinucleotide phosphate - reduced + toct2eACP c Trans-Oct-2-enoyl-[acyl-carrier protein] → ocACP c Octanoyl-ACP (n-C8:0ACP) + nadp c Nicotinamide adenine dinucleotide phosphate  (cytosol)
   Genes: WP_004089628 or WP_004089106

209. mlthf c+nadp c⇌methf c+nadph c, EC 1.5.1.5
   nadp c Nicotinamide adenine dinucleotide phosphate + mlthf c 5,10-Methylenetetrahydrofolate ⇌ nadph c Nicotinamide adenine dinucleotide phosphate - reduced + methf c 5,10-Methenyltetrahydrofolate  (cytosol)
   Genes: WP_004088423

210. h c+nadph c+3hmop c→23dhmp c+nadp c
   h c H+ + nadph c Nicotinamide adenine dinucleotide phosphate - reduced + 3hmop c (R)-3-Hydroxy-3-methyl-2-oxopentanoate → 23dhmp c (R)-2,3-Dihydroxy-3-methylpentanoate + nadp c Nicotinamide adenine dinucleotide phosphate  (cytosol)
   Genes: WP_004572810

211. 2ahbut c+h c+nadph c⇌23dhmp c+nadp c, EC 1.1.1.86
   h c H+ + nadph c Nicotinamide adenine dinucleotide phosphate - reduced + 2ahbut c (S)-2-Aceto-2-hydroxybutanoate ⇌ 23dhmp c (R)-2,3-Dihydroxy-3-methylpentanoate + nadp c Nicotinamide adenine dinucleotide phosphate  (cytosol)
   Genes: WP_004572810

212. 23dhmp c→3mop c+h2o c, EC 4.2.1.9
   23dhmp c (R)-2,3-Dihydroxy-3-methylpentanoate → 3mop c (S)-3-Methyl-2-oxopentanoate + h2o c H2O H2O  (cytosol)
   Genes: WP_004087662 or WP_004089304

213. 3mop c+glu L c⇌akg c+ile L c
   glu L c L-Glutamate + 3mop c (S)-3-Methyl-2-oxopentanoate ⇌ akg c 2-Oxoglutarate + ile L c L-Isoleucine  (cytosol)
   Genes: WP_011097801

214. akg c+e4hglu c→glu L c+4h2oglt c, EC 2.6.1.23
   akg c 2-Oxoglutarate + e4hglu c L erythro 4 Hydroxyglutamate C5H8NO5 → glu L c L-Glutamate + 4h2oglt c 4 Hydroxy 2 oxoglutarate C5H4O6  (cytosol)
   Genes: WP_004088476 or WP_004090963

215. 4h2oglt c⇌glx c+pyr c, EC 4.1.3.16, 4.1.3.42
   4h2oglt c 4 Hydroxy 2 oxoglutarate C5H4O6 ⇌ glx c Glyoxylate + pyr c Pyruvate  (cytosol)
   Genes: WP_004089306

216. glx c+h c+nadph c→glyclt c+nadp c, EC 1.1.1.79
   h c H+ + nadph c Nicotinamide adenine dinucleotide phosphate - reduced + glx c Glyoxylate → nadp c Nicotinamide adenine dinucleotide phosphate + glyclt c Glycolate C2H3O3  (cytosol)

217. icit c+nadp c⇌akg c+co2 c+nadph c, EC 1.1.1.42
   icit c Isocitrate + nadp c Nicotinamide adenine dinucleotide phosphate ⇌ akg c 2-Oxoglutarate + nadph c Nicotinamide adenine dinucleotide phosphate - reduced + co2 c CO2 CO2  (cytosol)
   Genes: WP_004087502 or WP_011098088

218. 3sala c+akg c→glu L c+3snpyr c
   akg c 2-Oxoglutarate + 3sala c 3-Sulfino-L-alanine → 3snpyr c 3-Sulfinopyruvate + glu L c L-Glutamate  (cytosol)
   Genes: WP_004088476 or WP_004090963

219. glu L c+ohpb c⇌akg c+phthr c, EC 2.6.1.52
   glu L c L-Glutamate + ohpb c 2-Oxo-3-hydroxy-4-phosphobutanoate ⇌ akg c 2-Oxoglutarate + phthr c O-Phospho-4-hydroxy-L-threonine  (cytosol)
   Genes: WP_011098070

220. akg c+sucorn c→glu L c+sucgsa c, EC 2.6.1.81
   akg c 2-Oxoglutarate + sucorn c N2-Succinyl-L-ornithine → glu L c L-Glutamate + sucgsa c N2-Succinyl-L-glutamate 5-semialdehyde  (cytosol)
   Genes: WP_004089174

221. acorn c+akg c⇌acg5sa c+glu L c, EC 2.6.1.11
   akg c 2-Oxoglutarate + acorn c N2-Acetyl-L-ornithine ⇌ glu L c L-Glutamate + acg5sa c N-Acetyl-L-glutamate 5-semialdehyde  (cytosol)
   Genes: WP_004089174 or WP_012382421

222. akg c+cys L c⇌glu L c+mercppyr c, EC 2.6.1.1, 2.6.1.3
   akg c 2-Oxoglutarate + cys L c L-Cysteine ⇌ glu L c L-Glutamate + mercppyr c Mercaptopyruvate  (cytosol)
   Genes: WP_004088476 or WP_004090963

223. akg c+sl26da c⇌glu L c+sl2a6o c, EC 2.6.1.17
   akg c 2-Oxoglutarate + sl26da c N-Succinyl-LL-2,6-diaminoheptanedioate ⇌ glu L c L-Glutamate + sl2a6o c N-Succinyl-2-L-amino-6-oxoheptanedioate  (cytosol)
   Genes: WP_004088476 or WP_004090963

224. atp c+glu L c→adp c+glu5p c, EC 2.7.2.11
   glu L c L-Glutamate + atp c ATP C10H12N5O13P3 → adp c ADP C10H12N5O10P2 + glu5p c L-Glutamate 5-phosphate  (cytosol)
   Genes: WP_011097579

225. glu5p c+h c+nadph c→glu5sa c+nadp c+pi c, EC 1.2.1.41
   glu5p c L-Glutamate 5-phosphate + h c H+ + nadph c Nicotinamide adenine dinucleotide phosphate - reduced → pi c Phosphate + nadp c Nicotinamide adenine dinucleotide phosphate + glu5sa c L-Glutamate 5-semialdehyde  (cytosol)
   Genes: WP_004087888

226. 13dpg c+h c+nadph c⇌g3p c+nadp c+pi c, EC 1.2.1.59, 1.2.1.13
   13dpg c 3-Phospho-D-glyceroyl phosphate + h c H+ + nadph c Nicotinamide adenine dinucleotide phosphate - reduced ⇌ pi c Phosphate + nadp c Nicotinamide adenine dinucleotide phosphate + g3p c Glyceraldehyde 3-phosphate  (cytosol)
   Genes: WP_004089784

227. dhap c⇌g3p c, EC 5.3.1.1
   dhap c Dihydroxyacetone phosphate ⇌ g3p c Glyceraldehyde 3-phosphate  (cytosol)
   Genes: WP_004087940

228. g3p c+nad c+pi c⇌13dpg c+h c+nadh c, EC 1.2.1.59, 1.2.1.12
   pi c Phosphate + g3p c Glyceraldehyde 3-phosphate + nad c Nicotinamide adenine dinucleotide ⇌ 13dpg c 3-Phospho-D-glyceroyl phosphate + h c H+ + nadh c Nicotinamide adenine dinucleotide - reduced  (cytosol)
   Genes: WP_004089784

229. 3pg c+atp c⇌13dpg c+adp c, EC 2.7.2.3
   3pg c 3-Phospho-D-glycerate + atp c ATP C10H12N5O13P3 ⇌ 13dpg c 3-Phospho-D-glyceroyl phosphate + adp c ADP C10H12N5O10P2  (cytosol)
   Genes: WP_011098278

230. dhor S c+h2o c⇌cbasp c+h c, EC 3.5.2.3
   dhor S c (S)-Dihydroorotate + h2o c H2O H2O ⇌ h c H+ + cbasp c N-Carbamoyl-L-aspartate  (cytosol)
   Genes: WP_004087904

231. nad c+bhb c⇌acac c+h c+nadh c, EC 1.1.1.30
   nad c Nicotinamide adenine dinucleotide + bhb c (R)-3-Hydroxybutanoate ⇌ h c H+ + nadh c Nicotinamide adenine dinucleotide - reduced + acac c Acetoacetate  (cytosol)
   Genes: WP_012382419 or WP_004083473 or WP_004089628 or WP_004089106 or WP_004085289

232. atp c+h c+so4 c→aps c+ppi c, EC 2.7.7.4
   h c H+ + so4 c Sulfate + atp c ATP C10H12N5O13P3 → aps c Adenosine 5'-phosphosulfate + ppi c Diphosphate  (cytosol)

233. aps c+atp c→adp c+h c+paps c, EC 2.7.1.25
   aps c Adenosine 5'-phosphosulfate + atp c ATP C10H12N5O13P3 → adp c ADP C10H12N5O10P2 + h c H+ + paps c 3'-Phosphoadenylyl sulfate  (cytosol)

234. 23dhdp c+h c+nadh c→nad c+thdp c, EC 1.3.1.26
   23dhdp c 2,3-Dihydrodipicolinate + h c H+ + nadh c Nicotinamide adenine dinucleotide - reduced → thdp c 2,3,4,5-Tetrahydrodipicolinate + nad c Nicotinamide adenine dinucleotide  (cytosol)
   Genes: WP_011097632

235. h2o c+imp c+nad c→h c+nadh c+xmp c, EC 1.1.1.205
   imp c IMP C10H11N4O8P + nad c Nicotinamide adenine dinucleotide + h2o c H2O H2O → h c H+ + nadh c Nicotinamide adenine dinucleotide - reduced + xmp c Xanthosine 5'-phosphate  (cytosol)
   Genes: WP_004088422

236. h c+nadh c+fol c→dhf c+nad c, EC 1.5.1.3
   h c H+ + nadh c Nicotinamide adenine dinucleotide - reduced + fol c Folate → nad c Nicotinamide adenine dinucleotide + dhf c 7,8-Dihydrofolate  (cytosol)
   Genes: WP_004091064

237. dhf c+h c+nadph c⇌nadp c+thf c, EC 1.5.1.3
   h c H+ + nadph c Nicotinamide adenine dinucleotide phosphate - reduced + dhf c 7,8-Dihydrofolate ⇌ nadp c Nicotinamide adenine dinucleotide phosphate + thf c 5,6,7,8-Tetrahydrofolate  (cytosol)
   Genes: WP_004091064

238. nadp c+fdxrd c→h c+nadph c+fdxox c, EC 1.18.1.2
   nadp c Nicotinamide adenine dinucleotide phosphate + fdxrd c Reduced ferredoxin → h c H+ + nadph c Nicotinamide adenine dinucleotide phosphate - reduced + fdxox c Oxidized ferredoxin  (cytosol)

239. h c+h2o c+iasp c→nh4 c+oaa c
   h c H+ + iasp c Iminoaspartate + h2o c H2O H2O → oaa c Oxaloacetate + nh4 c Ammonium  (cytosol)
   Genes: WP_004089284 or WP_004572875

240. chor c+nh4 c→anth c+h c+h2o c+pyr c, EC 4.1.3.27
   chor c Chorismate + nh4 c Ammonium → anth c Anthranilate + h c H+ + pyr c Pyruvate + h2o c H2O H2O  (cytosol)
   Genes: WP_004572884 or WP_004572977 or WP_011097527 or WP_011098135

241. anth c+prpp c→ppi c+pran c, EC 2.4.2.18
   anth c Anthranilate + prpp c 5-Phospho-alpha-D-ribose 1-diphosphate → pran c N-(5-Phospho-D-ribosyl)anthranilate + ppi c Diphosphate  (cytosol)
   Genes: WP_004572976

242. pran c→2cpr5p c, EC 5.3.1.24
   pran c N-(5-Phospho-D-ribosyl)anthranilate → 2cpr5p c 1-(2-Carboxyphenylamino)-1-deoxy-D-ribulose 5-phosphate  (cytosol)
   Genes: WP_004090663

243. atp c+h c+pan4p c→dpcoa c+ppi c, EC 2.7.7.3
   pan4p c Pantetheine 4'-phosphate + h c H+ + atp c ATP C10H12N5O13P3 → ppi c Diphosphate + dpcoa c Dephospho-CoA  (cytosol)
   Genes: WP_004087910

244. atp c+dpcoa c→adp c+coa c+h c, EC 2.7.1.24
   atp c ATP C10H12N5O13P3 + dpcoa c Dephospho-CoA → adp c ADP C10H12N5O10P2 + h c H+ + coa c Coenzyme A  (cytosol)
   Genes: WP_004090385

245. coa c+sdhlam c→succoa c+dhlam c, EC 2.3.1.61
   coa c Coenzyme A + sdhlam_c_S Succinyldihydrolipoamide C12H20NO4S2 → dhlam_c_Dihydrolipoamide C8H17NOS2 + succoa c Succinyl-CoA  (cytosol)
   Genes: WP_004087876

246. nad c+dhlam c→h c+nadh c+lpam c, EC 1.8.1.4
   dhlam_c_Dihydrolipoamide C8H17NOS2 + nad c Nicotinamide adenine dinucleotide → h c H+ + nadh c Nicotinamide adenine dinucleotide - reduced + lpam_c_Lipoamide C8H15NOS2  (cytosol)
   Genes: WP_004088198 or WP_004087874

247. btal c+h c+nadh c⇌nad c+1btol c
   h c H+ + nadh c Nicotinamide adenine dinucleotide - reduced + btal c Butanal C4H8O ⇌ nad c Nicotinamide adenine dinucleotide + 1btol c 1-Butanol  (cytosol)
   Genes: WP_004089914 or WP_004090054 or WP_012382419 or WP_004083473 or WP_004089628 or WP_004089106 or WP_004085289 or WP_004090975

248. h2o c+nad c+histda c→2.0h c+his L c+nadh c
   nad c Nicotinamide adenine dinucleotide + h2o c H2O H2O + histda c L-histidinal → 2 h c H+ + nadh c Nicotinamide adenine dinucleotide - reduced + his L c L-Histidine  (cytosol)
   Genes: WP_011098024

249. h c+ps160 c→co2 c+pe160 c, EC 4.1.1.65
   ps160 c Phosphatidylserine (dihexadecanoyl, n-C16:0) + h c H+ → pe160 c Phosphatidylethanolamine (dihexadecanoyl, n-C16:0) + co2 c CO2 CO2  (cytosol)
   Genes: WP_011097716

250. 0.122agpe160 c+0.548pe160 c+0.302pg160 c+0.168clpn160 c→phospholipid c
   0.548 pe160 c Phosphatidylethanolamine (dihexadecanoyl, n-C16:0) + 0.168 clpn160 c Cardiolipin (tetrahexadecanoyl, n-C16:0) + 0.12 2agpe160 c 2-Acyl-sn-glycero-3-phosphoethanolamine (n-C16:0) + 0.302 pg160 c Phosphatidylglycerol (dihexadecanoyl, n-C16:0) → phospholipid_c_Phospholipid c  (cytosol)

251. dttp c+g1p c+h c→dtdpglu c+ppi c, EC 2.7.7.24
   h c H+ + g1p c D-Glucose 1-phosphate + dttp c DTTP C10H13N2O14P3 → ppi c Diphosphate + dtdpglu c DTDPglucose  (cytosol)
   Genes: WP_004572935 or WP_004088424

252. dtdpglu c→dtdp4d6dg c+h2o c, EC 4.2.1.46
   dtdpglu c DTDPglucose → dtdp4d6dg c DTDP-4-dehydro-6-deoxy-D-glucose + h2o c H2O H2O  (cytosol)
   Genes: WP_011097543 or WP_004088689 or WP_004088268

253. dtdp4d6dg c→dtdp4d6dm c, EC 5.1.3.13
   dtdp4d6dg c DTDP-4-dehydro-6-deoxy-D-glucose → dtdp4d6dm c DTDP-4-dehydro-6-deoxy-L-mannose  (cytosol)
   Genes: WP_011097544

254. dtdp4d6dm c+h c+nadph c→dtdprmn c+nadp c, EC 1.1.1.133
   dtdp4d6dm c DTDP-4-dehydro-6-deoxy-L-mannose + h c H+ + nadph c Nicotinamide adenine dinucleotide phosphate - reduced → nadp c Nicotinamide adenine dinucleotide phosphate + dtdprmn c DTDP-L-rhamnose  (cytosol)
   Genes: WP_004572933

255. 0.018dtdprmn c+0.182kdo c+0.365uacgam c+0.656udpgal c+0.821glc bD c+0.255uacgala c+0.014hexacp c+0.009octacp c+0.037dodecacp c+0.008octeacp c+0.079bhdodec c+0.071bhtetdec c→0.068ACP c+0.068dtdp c+1.276udp c+lps c
   0.255 uacgala_c_UDP N acetyl D galactosamine C17H25N3O17P2 + 0.014 hexacp c Hexanoyl acyl carrier protein + 0.365 uacgam c UDP-N-acetyl-D-glucosamine + 0.009 octacp c Octanoyl acyl carrier protein + 0.182 kdo c 3-Deoxy-D-manno-2-octulosonate + 0.656 udpgal c UDPgalactose + 0.071 bhtetdec c Beta hydroxy tetradecanoic acid + 0.821 glc bD c D-Glucose + 0.018 dtdprmn c DTDP-L-rhamnose + 0.037 dodecacp c Dodecanoyl-[acp] + 0.008 octeacp c Octadecenoyl-ACP + 0.079 bhdodec c Beta hydroxy dodecanoic acid → 0.068 dtdp c DTDP C10H13N2O11P2 + 0.068 ACP c Acyl carrier protein + lps_c_Lps c + 1.276 udp c UDP C9H11N2O12P2  (cytosol)

256. atp c+dtdp c⇌adp c+dttp c, EC 2.7.4.6
   dtdp c DTDP C10H13N2O11P2 + atp c ATP C10H12N5O13P3 ⇌ adp c ADP C10H12N5O10P2 + dttp c DTTP C10H13N2O14P3  (cytosol)
   Genes: WP_004083578

257. 0.7237datp c+0.89986dctp c+0.89986dgtp c+0.7237dttp c→3.24711ppi c+bm dna c
   0.7237 datp c DATP C10H12N5O12P3 + 0.89986 dctp c DCTP C9H12N3O13P3 + 0.89986 dgtp c DGTP C10H12N5O13P3 + 0.7237 dttp c DTTP C10H13N2O14P3 → bm_dna_c_DNA component of biomass + 3.24711 ppi c Diphosphate  (cytosol)

258. 4.4atp c+0.987datp c+0.631dctp c+0.631dgtp c+0.987dttp c→4.4adp c+4.4pi c+3.237ppi c
   0.987 datp c DATP C10H12N5O12P3 + 0.631 dctp c DCTP C9H12N3O13P3 + 0.631 dgtp c DGTP C10H12N5O13P3 + 0.987 dttp c DTTP C10H13N2O14P3 + 4.4 atp c ATP C10H12N5O13P3 → 4.4 pi c Phosphate + 4.4 adp c ADP C10H12N5O10P2 + 3.237 ppi c Diphosphate  (cytosol)

259. pi c+thymd c⇌2dr1p c+thym c, EC 2.4.2.2, 2.4.2.4
   pi c Phosphate + thymd c Thymidine C10H14N2O5 ⇌ thym c Thymine C5H6N2O2 + 2dr1p c 2-Deoxy-D-ribose 1-phosphate  (cytosol)

260. pi c+ppcoa c→coa c+ppap c, EC 2.3.1.8, 2.3.1.222
   pi c Phosphate + ppcoa c Propanoyl-CoA → ppap c Propanoyl phosphate + coa c Coenzyme A  (cytosol)
   Genes: WP_004087913

261. coa c+nad c+pyr c→accoa c+co2 c+nadh c, EC 1.2.4.1, 1.2.1.51, 1.8.1.4, 2.3.1.12
   nad c Nicotinamide adenine dinucleotide + pyr c Pyruvate + coa c Coenzyme A → accoa c Acetyl-CoA + nadh c Nicotinamide adenine dinucleotide - reduced + co2 c CO2 CO2  (cytosol)

262. accoa c+h2o c+pyr c→coa c+h c+citm c
   accoa c Acetyl-CoA + pyr c Pyruvate + h2o c H2O H2O → h c H+ + citm c Citramalate + coa c Coenzyme A  (cytosol)
   Genes: WP_011097913

263. citm c⇌h2o c+citac c
   citm c Citramalate ⇌ citac c Citraconate + h2o c H2O H2O  (cytosol)

264. h2o c+citac c⇌r3mmal c, EC 4.2.1.35
   citac c Citraconate + h2o c H2O H2O ⇌ r3mmal c D-erythro-3-Methylmalate  (cytosol)

265. nad c+r3mmal c→2obut c+co2 c+nadh c
   r3mmal c D-erythro-3-Methylmalate + nad c Nicotinamide adenine dinucleotide → nadh c Nicotinamide adenine dinucleotide - reduced + co2 c CO2 CO2 + 2obut c 2-Oxobutanoate  (cytosol)
   Genes: WP_004087529 or WP_011098088

266. 2obut c+2ahethmpp c→2ahbut c+thmpp c
   2obut c 2-Oxobutanoate + 2ahethmpp_c_2-(alpha-Hydroxyethyl)thiamine diphosphate → thmpp c Thiamine diphosphate + 2ahbut c (S)-2-Aceto-2-hydroxybutanoate  (cytosol)

267. 2ahbut c→3hmop c
   2ahbut c (S)-2-Aceto-2-hydroxybutanoate → 3hmop c (R)-3-Hydroxy-3-methyl-2-oxopentanoate  (cytosol)
   Genes: WP_004572810

268. h c+pyr c+thmpp c→co2 c+2ahethmpp c
   h c H+ + pyr c Pyruvate + thmpp c Thiamine diphosphate → co2 c CO2 CO2 + 2ahethmpp_c_2-(alpha-Hydroxyethyl)thiamine diphosphate  (cytosol)

269. akg c+h c+thmpp c→co2 c+ssaltpp c, EC 4.1.1.71
   akg c 2-Oxoglutarate + h c H+ + thmpp c Thiamine diphosphate → ssaltpp c Succinate semialdehyde-thiamin diphosphate anion + co2 c CO2 CO2  (cytosol)

270. ichor c+ssaltpp c→2shchc c+pyr c+thmpp c
   ichor c Isochorismate + ssaltpp c Succinate semialdehyde-thiamin diphosphate anion → 2shchc c 2-Succinyl-6-hydroxy-2,4-cyclohexadiene-1-carboxylate + pyr c Pyruvate + thmpp c Thiamine diphosphate  (cytosol)

271. ala L c+mmtsa c⇌pyr c+aibut c
   mmtsa c (S)-Methylmalonate semialdehyde + ala L c L-Alanine ⇌ aibut c L-3-Aminoisobutanoate + pyr c Pyruvate  (cytosol)
   Genes: WP_004089174 or WP_012382421

272. h c+2.0pyr c→alac S c+co2 c, EC 2.2.1.6
   h c H+ + 2 pyr c Pyruvate → co2 c CO2 CO2 + alac S c (S)-2-Acetolactate  (cytosol)
   Genes: WP_004572809

273. aspsa c+pyr c→h c+h2o c+4hthdp c
   aspsa c L-Aspartate 4-semialdehyde + pyr c Pyruvate → h c H+ + 4hthdp c (2S,4S)-4-Hydroxy-2,3,4,5-tetrahydrodipicolinate + h2o c H2O H2O  (cytosol)
   Genes: WP_004089694

274. 4.0h c+uppg3 c→4.0co2 c+cpppg3 c, EC 4.1.1.37
   4 h c H+ + uppg3 c Uroporphyrinogen III → 4 co2 c CO2 CO2 + cpppg3 c Coproporphyrinogen III  (cytosol)
   Genes: WP_004090618

275. 2.0amet c+cpppg3 c→2.0co2 c+2.0dad 5 c+2.0met L c+pppg9 c, EC 1.3.98.3, 1.3.99.22
   cpppg3 c Coproporphyrinogen III + 2 amet c S-Adenosyl-L-methionine → 2 co2 c CO2 CO2 + 2 met L c L-Methionine + 2 dad 5 c 5'-Deoxyadenosine + pppg9 c Protoporphyrinogen IX  (cytosol)
   Genes: WP_038231889

276. dad 5 c+h2o c→5drib c+ade c
   h2o c H2O H2O + dad 5 c 5'-Deoxyadenosine → 5drib c 5'-deoxyribose + ade c Adenine  (cytosol)

277. ade c+h c+h2o c→hxan c+nh4 c, EC 3.5.4.2
   ade c Adenine + h c H+ + h2o c H2O H2O → nh4 c Ammonium + hxan c Hypoxanthine  (cytosol)

278. atp c+nh4 c+uaagmda c→adp c+h c+pi c+uaagtmda c, EC 6.3.1.2
   uaagmda c Undecaprenyl-diphospho-N-acetylmuramoyl-(N-acetylglucosamine)-L-ala-D-glu-meso-2,6-diaminopimeloyl-D-ala-D-ala + atp c ATP C10H12N5O13P3 + nh4 c Ammonium → pi c Phosphate + adp c ADP C10H12N5O10P2 + h c H+ + uaagtmda c Undecaprenyl-diphospho-N-acetylmuramoyl-(N-acetylglucosamine)-L-alanyl-D-glutaminyl-meso-2,6-diaminopimeloyl-D-alanyl-D-alanine  (cytosol)
   Genes: WP_004572827

279. histd c+nad c⇌h c+nadh c+histda c
   histd c L-Histidinol + nad c Nicotinamide adenine dinucleotide ⇌ h c H+ + nadh c Nicotinamide adenine dinucleotide - reduced + histda c L-histidinal  (cytosol)
   Genes: WP_011098024

280. glyc3p c+cdpdag HP c⇌cmp c+h c+pgp HP c, EC 2.7.8.5
   cdpdag HP c CDP-Diacylglycerol Hp specific + glyc3p c Glycerol 3-phosphate ⇌ h c H+ + pgp HP c Phosphatidylglycerol phosphate Hp specific + cmp c CMP C9H12N3O8P  (cytosol)
   Genes: WP_004089556

281. cmp c+h2o c→cytd c+pi c, EC 3.1.3.5, 3.1.3.91
   cmp c CMP C9H12N3O8P + h2o c H2O H2O → pi c Phosphate + cytd c Cytidine  (cytosol)
   Genes: WP_004084374

282. cytd c+h c+h2o c→nh4 c+uri c, EC 3.5.4.5
   h c H+ + cytd c Cytidine + h2o c H2O H2O → uri c Uridine + nh4 c Ammonium  (cytosol)

283. h2o c+suchms c⇌2obut c+h c+nh4 c+succ c, EC 2.5.1.48, 4.2.99.9
   suchms c O-Succinyl-L-homoserine + h2o c H2O H2O ⇌ h c H+ + 2obut c 2-Oxobutanoate + succ c Succinate + nh4 c Ammonium  (cytosol)
   Genes: WP_004088196

284. 2obut c+h c+pyr c→2ahbut c+co2 c, EC 2.2.1.6
   h c H+ + 2obut c 2-Oxobutanoate + pyr c Pyruvate → co2 c CO2 CO2 + 2ahbut c (S)-2-Aceto-2-hydroxybutanoate  (cytosol)
   Genes: WP_004572809

285. atp c+fmn c+h c→fad c+ppi c, EC 2.7.7.2
   h c H+ + fmn c FMN C17H19N4O9P + atp c ATP C10H12N5O13P3 → fad c Flavin adenine dinucleotide oxidized + ppi c Diphosphate  (cytosol)
   Genes: WP_011098115

286. ala D c+fad c+h2o c→fadh2 c+nh4 c+pyr c, EC 1.4.99.1
   ala D c D-Alanine + fad c Flavin adenine dinucleotide oxidized + h2o c H2O H2O → fadh2 c Flavin adenine dinucleotide reduced + pyr c Pyruvate + nh4 c Ammonium  (cytosol)
   Genes: WP_004088180

287. aspsa c+pyr c→23dhdp c+h c+2.0h2o c
   aspsa c L-Aspartate 4-semialdehyde + pyr c Pyruvate → 23dhdp c 2,3-Dihydrodipicolinate + h c H+ + 2 h2o c H2O H2O  (cytosol)
   Genes: WP_004089694

288. 23dhdp c+h c+nadph c→nadp c+thdp c, EC 1.3.1.26
   23dhdp c 2,3-Dihydrodipicolinate + h c H+ + nadph c Nicotinamide adenine dinucleotide phosphate - reduced → thdp c 2,3,4,5-Tetrahydrodipicolinate + nadp c Nicotinamide adenine dinucleotide phosphate  (cytosol)
   Genes: WP_011097632

289. dscl c+h c+nadp c→nadph c+scl c
   h c H+ + nadp c Nicotinamide adenine dinucleotide phosphate + dscl c Dihydrosirohydrochlorin → nadph c Nicotinamide adenine dinucleotide phosphate - reduced + scl c Sirohydrochlorin  (cytosol)
   Genes: WP_004088148

290. acACP c+6.0malACP c+12.0nadph c→6.0ACP c+6.0co2 c+12.0nadp c+tetacp c
   12 nadph c Nicotinamide adenine dinucleotide phosphate - reduced + 6 malACP c Malonyl-[acyl-carrier protein] + acACP c Acetyl-ACP → 6 co2 c CO2 CO2 + 6 ACP c Acyl carrier protein + 12 nadp c Nicotinamide adenine dinucleotide phosphate + tetacp c Tetradecanoyl-ACP  (cytosol)
   Genes: WP_012382419 or WP_004083473 or WP_004089628 or WP_004089106 or WP_004085289

291. aspsa c+nadp c+pi c⇌4pasp c+h c+nadph c, EC 1.2.1.11
   pi c Phosphate + nadp c Nicotinamide adenine dinucleotide phosphate + aspsa c L-Aspartate 4-semialdehyde ⇌ 4pasp c 4-Phospho-L-aspartate + h c H+ + nadph c Nicotinamide adenine dinucleotide phosphate - reduced  (cytosol)
   Genes: WP_004090657

292. h c+ps HP c→co2 c+pe HP c, EC 4.1.1.65
   h c H+ + ps HP c Phosphatidylserine Hp specific → co2 c CO2 CO2 + pe HP c Phosphatidylethanolamine Hp specific  (cytosol)
   Genes: WP_011097716

293. cmp c+h c+pe HP c⇌cdpea c+12dgr HP c
   h c H+ + cmp c CMP C9H12N3O8P + pe HP c Phosphatidylethanolamine Hp specific ⇌ cdpea c CDPethanolamine C11H19N4O11P2 + 12dgr HP c 1,2-Diacylglycerol Hp specific  (cytosol)

294. atp c+12dgr HP c→adp c+h c+pa Hp c
   12dgr HP c 1,2-Diacylglycerol Hp specific + atp c ATP C10H12N5O13P3 → adp c ADP C10H12N5O10P2 + h c H+ + pa Hp c Phosphatidic acid Hp specific  (cytosol)
   Genes: WP_004091057

295. h c+2a3pp c→co2 c+3a2oxpp c
   h c H+ + 2a3pp c 2-Amino-3-phosphonopropanoate → co2 c CO2 CO2 + 3a2oxpp c 3-Amino-2-oxopropyl phosphate  (cytosol)

296. dxyl5p c+3a2oxpp c⇌h c+2.0h2o c+pdx5p c+pi c
   3a2oxpp c 3-Amino-2-oxopropyl phosphate + dxyl5p c 1-deoxy-D-xylulose 5-phosphate ⇌ pi c Phosphate + h c H+ + pdx5p c Pyridoxine 5'-phosphate + 2 h2o c H2O H2O  (cytosol)
   Genes: WP_004087143

297. atp c+r5p c⇌amp c+h c+prpp c, EC 2.7.6.1
   r5p c Alpha-D-Ribose 5-phosphate + atp c ATP C10H12N5O13P3 ⇌ amp c AMP C10H12N5O7P + h c H+ + prpp c 5-Phospho-alpha-D-ribose 1-diphosphate  (cytosol)
   Genes: WP_038228533

298. 2dmmq8 c+amet c+h c→ahcys c+mql8 c
   h c H+ + 2dmmq8 c 2-Demethylmenaquinone 8 + amet c S-Adenosyl-L-methionine → ahcys c S-Adenosyl-L-homocysteine + mql8 c Menaquinol 8  (cytosol)
   Genes: WP_004089034

299. amet c+C02442 c⇌ahcys c+C06199 c
   amet c S-Adenosyl-L-methionine + C02442 c N-methyltyraminium ⇌ ahcys c S-Adenosyl-L-homocysteine + C06199 c Hordenine  (cytosol)
   Genes: WP_004087911

300. ahcys c+h2o c⇌adn c+hcys L c, EC 3.3.1.1
   ahcys c S-Adenosyl-L-homocysteine + h2o c H2O H2O ⇌ hcys L c L-Homocysteine + adn c Adenosine  (cytosol)
   Genes: WP_004089347

301. h2o c+seahcys c⇌adn c+h c+selhcys c, EC 3.3.1.1
   seahcys c Se-Adenosylselenohomocysteine + h2o c H2O H2O ⇌ selhcys c Selenohomocysteine + h c H+ + adn c Adenosine  (cytosol)
   Genes: WP_004089347

302. adn c+atp c→adp c+amp c+h c, EC 2.7.1.20, 2.7.1.74
   adn c Adenosine + atp c ATP C10H12N5O13P3 → amp c AMP C10H12N5O7P + adp c ADP C10H12N5O10P2 + h c H+  (cytosol)

303. gtp c+h c+man1p c→gdpmann c+ppi c, EC 2.7.7.13
   h c H+ + man1p c D-Mannose 1-phosphate + gtp c GTP C10H12N5O14P3 → ppi c Diphosphate + gdpmann c GDP-D-mannose  (cytosol)
   Genes: WP_011097545

304. 2.794dtdprmn c+0.265gdpmann c+2.117glc bD c→2.794dtdp c+0.265udp c
   2.117 glc bD c D-Glucose + 2.794 dtdprmn c DTDP-L-rhamnose + 0.265 gdpmann c GDP-D-mannose → 2.794 dtdp c DTDP C10H13N2O11P2 + 0.265 udp c UDP C9H11N2O12P2  (cytosol)

305. atp c+dtmp c⇌adp c+dtdp c, EC 2.7.4.9, 2.7.4.12, 2.7.4.13
   dtmp c DTMP C10H13N2O8P + atp c ATP C10H12N5O13P3 ⇌ adp c ADP C10H12N5O10P2 + dtdp c DTDP C10H13N2O11P2  (cytosol)
   Genes: WP_004088726

306. atp c+udp c⇌adp c+utp c, EC 2.7.4.6
   udp c UDP C9H11N2O12P2 + atp c ATP C10H12N5O13P3 ⇌ utp c UTP C9H11N2O15P3 + adp c ADP C10H12N5O10P2  (cytosol)
   Genes: WP_004083578

307. h2o c+utp c→h c+ppi c+ump c, EC 3.6.1.8, 3.6.1.9
   utp c UTP C9H11N2O15P3 + h2o c H2O H2O → h c H+ + ppi c Diphosphate + ump c UMP C9H11N2O9P  (cytosol)
   Genes: WP_011097520

308. 7.0h c+so3 c+6.0fdxrd c→3.0h2o c+h2s c+6.0fdxox c
   7 h c H+ + 6 fdxrd c Reduced ferredoxin + so3 c Sulfite → 6 fdxox c Oxidized ferredoxin + h2s c Hydrogen sulfide + 3 h2o c H2O H2O  (cytosol)
   Genes: WP_004089014

309. h2s c+suchms c→h c+hcys L c+succ c, EC 2.5.1.48
   suchms c O-Succinyl-L-homoserine + h2s c Hydrogen sulfide → h c H+ + hcys L c L-Homocysteine + succ c Succinate  (cytosol)
   Genes: WP_004088196

310. hmgth c+nad c⇌Sfglutth c+h c+nadh c, EC 1.1.1.284
   nad c Nicotinamide adenine dinucleotide + hmgth c Hydroxymethylglutathione ⇌ Sfglutth c S-Formylglutathione + h c H+ + nadh c Nicotinamide adenine dinucleotide - reduced  (cytosol)
   Genes: WP_004090975

311. h c+malcoa c+nadph c→h2o c+nadp c+3opcoa c
   h c H+ + nadph c Nicotinamide adenine dinucleotide phosphate - reduced + malcoa c Malonyl CoA C24H33N7O19P3S → nadp c Nicotinamide adenine dinucleotide phosphate + 3opcoa c 3-oxopropionyl-CoA + h2o c H2O H2O  (cytosol)

312. h c+nadph c+3opcoa c→nadp c+3hpcoa c
   h c H+ + nadph c Nicotinamide adenine dinucleotide phosphate - reduced + 3opcoa c 3-oxopropionyl-CoA → 3hpcoa c 3-Hydroxypropionyl-CoA + nadp c Nicotinamide adenine dinucleotide phosphate  (cytosol)

313. 3dhsk c+h c+nadph c⇌nadp c+skm c, EC 1.1.1.282, 1.1.1.25
   3dhsk c 3-Dehydroshikimate + h c H+ + nadph c Nicotinamide adenine dinucleotide phosphate - reduced ⇌ nadp c Nicotinamide adenine dinucleotide phosphate + skm c Shikimate  (cytosol)
   Genes: WP_004088679